Streptomycin biosynthesis - Salmonella enterica subsp. enterica serovar Javiana
KEGG pathway senj00521
Organism: Salmonella enterica subsp. enterica serovar Javiana (Prokaryotes > Bacteria > Enterobacteria > Salmonella)
Derived from the reference map by orthology, which does not show that the pathway is active here.
Class: Metabolism > Biosynthesis of other secondary metabolites

dTDP-L-Rha biosynthesis, Glc-1P => dTDP-L-Rha (module M00793, complete in this genome)
(1) D-Glucose 1-phosphate => dTDP-glucose. dTTP + D-Glucose 1-phosphate <=> Diphosphate + dTDP-glucose (R02328, EC 2.7.7.24). Catalysed by glucose-1-phosphate thymidylyltransferase: CFSAN001992_00950.
(2) dTDP-glucose => dTDP-4-oxo-6-deoxy-D-glucose. dTDP-glucose <=> dTDP-4-oxo-6-deoxy-D-glucose + H2O (R06513, EC 4.2.1.46). Catalysed by dTDP-glucose 4,6-dehydratase: CFSAN001992_00940, CFSAN001992_14050.
(3) dTDP-4-oxo-6-deoxy-D-glucose <=> dTDP-4-dehydro-beta-L-rhamnose (R06514, EC 5.1.3.13). Catalysed by dTDP-4-dehydrorhamnose 3,5-epimerase: CFSAN001992_00955.
(4) dTDP-4-dehydro-beta-L-rhamnose => dTDP-L-rhamnose. dTDP-L-rhamnose + NADP+ <=> dTDP-4-dehydro-beta-L-rhamnose + NADPH + H+ (R02777, EC 1.1.1.133). Catalysed by dTDP-4-dehydrorhamnose reductase: CFSAN001992_00945.

Further reactions
- D-Glucose 1-phosphate <=> D-Glucose 6-phosphate (R08639, EC 5.4.2.2). Catalysed by phosphoglucomutase: CFSAN001992_07905.
- 1D-myo-Inositol 3-phosphate => myo-Inositol. 1D-myo-Inositol 3-phosphate + H2O <=> myo-Inositol + Orthophosphate (R01187, EC 3.1.3.25). Catalysed by myo-inositol-1(or 4)-monophosphatase: CFSAN001992_20810.

Modules complete in this genome
- dTDP-L-Rha biosynthesis, Glc-1P => dTDP-L-Rha (M00793)
